Organism: Saccharomyces cerevisiae
Category: Metabolic

Summary:
The biosynthesis of cardiolipin begins in the endoplasmic reticulum. Glycerone phosphate interacts with a NADPH resulting in the release of NADP and glycerol 3-phosphate. Glycerol 3-phoshate reacts with Glycerol-3-phosphate O-acyltransferase resulting in the release of 1-palmitoylglycerol 3-phosphate. The resulting compound reacts with an acyl-CoA through a oleoyl-CoA: lysophosphatidate acyltransferase resulting in the release of a Phosphatidic Acid. Phosphatidic Acid is transported to the mitochondrial outer membrane. Once in, it gets transported into the mitochondrial inner membrane. The phosphatidic acid reacts with cytidine triphosphate through a phosphatidate cytidyltransferase resulting in the release of a CDP-DG. The resulting compound reacts with a glycerol 3-phosphate through a CDP-diacylglycerol-glycerol-3-phosphate 3-phosphatidyltransferase resulting in the release of cytidine monophosphate and PGP. PGP reacts with Phosphatidylglycerophosphatase GEP4, mitochondrial resulting in the release of PG. PG reacts with a CDP-DG through a Cardiolipin synthase (CMP-forming) resulting in the release of CL and cytidine monophosphate. CL reacts with lipase cldp1 resulting in the release of 1-MLCL. This in gets transformed into the isomer 2-MLCL. This in turn can either react with an transacylase TAZ1P resulting in the release of CL or it can be transported to the mitochondrial outer membrane where it reacts with a transacylase TAZ1P resulting in the release of a cardiolipin.

Steps:
1. Hydrogen Ion + Glycerone phosphate + NADPH => NADP + Glycerol 3-phosphate
2. (2E)-Hexadecenoyl-CoA + Glycerol 3-phosphate => Coenzyme A + 1-palmitoylglycerol 3-phosphate; enzyme: Glycerol-3-phosphate O-acyltransferase (GPT2, SCT1)
3. Palmityl-CoA + 1-palmitoylglycerol 3-phosphate => Coenzyme A + PA(10:0/10:0); enzyme: oleoyl-CoA: lysophosphatidate acyltransferase (LOA1, ALE1, TGL4, SLC1, TGL5)
4. Transport: PA(10:0/10:0) [Mitochondrial Outer Membrane] => PA(10:0/10:0) [Inner Membrane]; transporter: Ups1/Mdm35p heterodimer (UPS1, MDM35)
5. Transport: PA(10:0/10:0) [Endoplasmic Reticulum] => PA(10:0/10:0) [Mitochondrial Outer Membrane]; transporter: ERMES COMPLEX (MMM1, MDM12, MDM10, MDM34)
6. Cytidine triphosphate + Hydrogen Ion + PA(10:0/10:0) => CDP-DG(10:0/10:0) + Pyrophosphate; enzyme: Phosphatidate cytidylyltransferase (CDS1, TAM41); EC 2.7.7.41
7. CDP-DG(10:0/10:0) + Glycerol 3-phosphate => Cytidine monophosphate + PGP(10:0/10:0) + Hydrogen Ion; enzyme: CDP-diacylglycerol--glycerol-3-phosphate 3-phosphatidyltransferase (PGS1); EC 2.7.8.5
8. PGP(10:0/10:0) + Water => PG(10:0/10:0) + Phosphate; enzyme: Phosphatidylglycerophosphatase GEP4, mitochondrial (GEP4); EC 3.1.3.27
9. PG(10:0/10:0) + CDP-DG(14:1(11Z)/28:1(11Z)) => Cytidine monophosphate + CL(10:0/10:0/14:1(11Z)/28:1(11Z)) + Hydrogen Ion; enzyme: Cardiolipin synthase (CMP-forming) (CRD1); EC 2.7.8.41
10. CL(10:0/10:0/14:1(11Z)/28:1(11Z)) => CL(10:0/10:0/14:1(11Z)/28:1(11Z)) (the change is not specified)
11. CL(10:0/10:0/14:1(11Z)/28:1(11Z)) => 1-MLCL(0:0/16:0/16:0/16:0); enzyme: lipase Cldp1 (CENPK1137D_3078)
12. 1-MLCL(0:0/16:0/16:0/16:0) => 2-MLCL(16:0/16:0/16:0/0:0)
13. 2-MLCL(16:0/16:0/16:0/0:0) => 2-MLCL(16:0/16:0/16:0/0:0) (the change is not specified)
14. 2-MLCL(16:0/16:0/16:0/0:0) => CL(10:0/10:0/14:1(11Z)/28:1(11Z)); enzyme: transacylase Taz1p (CENPK1137D_1833)

Proteins:
Glycerol-3-phosphate O-acyltransferase 2 (GPT2, P36148); Glycerol-3-phosphate O-acyltransferase 1 (SCT1, P32784); acyl-CoA:lyso-phospholipid acyltransferase (ALE1, Q08548); Probable 1-acyl-sn-glycerol-3-phosphate acyltransferase (SLC1, P33333); Lipase 4 (TGL4, P36165); Lysophosphatidic acid:oleoyl-CoA acyltransferase 1 (LOA1, Q06508); Lipase 5 (TGL5, Q12043); CDP-diacylglycerol--glycerol-3-phosphate 3-phosphatidyltransferase (PGS1, P25578); Phosphatidate cytidylyltransferase, mitochondrial (TAM41, P53230); Phosphatidylglycerophosphatase GEP4, mitochondrial (GEP4, P38812); Protein UPS1, mitochondrial (UPS1, Q05776); Mitochondrial distribution and morphology protein 34 (MDM34, P53083); Phosphatidate cytidylyltransferase (CDS1, P38221); Mitochondrial distribution and morphology protein 35 (MDM35, O60200); Maintenance of mitochondrial morphology protein 1 (MMM1, P41800); Mitochondrial distribution and morphology protein 10 (MDM10, P18409); Mitochondrial distribution and morphology protein 12 (MDM12, Q92328); Cardiolipin synthase (CMP-forming) (CRD1, Q07560); lipase Cldp1 (CENPK1137D_3078, N1P9W4); transacylase Taz1p (CENPK1137D_1833, N1NWI7)

Metabolites:
(2E)-Hexadecenoyl-CoA; 1-MLCL(0:0/16:0/16:0/16:0); 1-palmitoylglycerol 3-phosphate; 2-MLCL(16:0/16:0/16:0/0:0); CDP-DG(10:0/10:0); CDP-DG(14:1(11Z)/28:1(11Z)); CL(10:0/10:0/14:1(11Z)/28:1(11Z)); Coenzyme A; Cytidine monophosphate; Cytidine triphosphate; Glycerol 3-phosphate; Glycerone phosphate; Hydrogen Ion; NADP; NADPH; PA(10:0/10:0); PG(10:0/10:0); PGP(10:0/10:0); Palmityl-CoA; Phosphate; Pyrophosphate; Water

Pathway: Cardiolipin Biosynthesis CL(10:0/10:0/14:1(11Z)/28:1(11Z)) (SMP0002721, PW003519)